bin33.mdl (vicru93/Community-scale-metabolic-modelling-in-AD): Nicotinate and nicotinamide metabolism
Organism: an organism or community that the file does not name
12 reactions and 17 genes.
The model file names no subsystems; reactions are grouped by the subsystem or pathway that their identifiers have in BiGG, VMH, KEGG or MetaCyc, so a group may be only a fragment of its pathway.

1. Nicotinamide ribonucleotide phosphohydrolase, EC 3.1.3.5
   H2O + Nicotinamide ribonucleotide -> Phosphate + N-Ribosylnicotinamide  (cytosol)
   Genes: bin33.fa_assembly.RAST.CDS.1022_mRNA and bin33.fa_assembly.RAST.CDS.1022
   Rhea 30816, 30818; KEGG R02323; MetaNetX MNXR101970

2. N-Ribosylnicotinamide:orthophosphate ribosyltransferase, EC 2.4.2.1
   Phosphate + N-Ribosylnicotinamide <-> H+ + Nicotinamide + Ribose 1-phosphate  (cytosol)
   Genes: bin33.fa_assembly.RAST.CDS.945_mRNA and bin33.fa_assembly.RAST.CDS.945
   KEGG R02294; MetaNetX MNXR103048

3. Nicotinamide amidohydrolase, EC 3.5.1.19, 3.5.1.4
   H2O + Nicotinamide -> NH3 + Niacin  (cytosol)
   Genes: bin33.fa_assembly.RAST.CDS.1846 and bin33.fa_assembly.RAST.CDS.1202_mRNA and bin33.fa_assembly.RAST.CDS.1846_mRNA and bin33.fa_assembly.RAST.CDS.1202
   Rhea 14546, 14548; KEGG R01268; MetaNetX MNXR101977

4. nicotinic acid mononucleotide pyrophosphorylase, EC 6.3.4.21, 2.4.2.11
   H2O + ATP + PRPP + Niacin -> ADP + Phosphate + PPi + H+ + Nicotinate ribonucleotide  (cytosol)
   Genes: bin33.fa_assembly.RAST.CDS.715 and bin33.fa_assembly.RAST.CDS.715_mRNA
   Rhea 13395, 36164; KEGG R01724

5. Nicotinate D-ribonucleotide phosphohydrolase, EC 3.1.3.5
   H2O + Nicotinate ribonucleotide -> Phosphate + Nicotinate D-ribonucleoside  (cytosol)
   Genes: bin33.fa_assembly.RAST.CDS.1022_mRNA and bin33.fa_assembly.RAST.CDS.1022
   Rhea 30938; KEGG R03346; MetaNetX MNXR102027

6. Nicotinate D-ribonucleoside:orthophosphate ribosyltransferase, EC 2.4.2.1
   Phosphate + Nicotinate D-ribonucleoside <-> H+ + Niacin + Ribose 1-phosphate  (cytosol)
   Genes: bin33.fa_assembly.RAST.CDS.945_mRNA and bin33.fa_assembly.RAST.CDS.945
   KEGG R02295; MetaNetX MNXR102011

7. Nicotinate D-ribonucleotide:diphosphate phosphoribosyltransferase, EC 2.4.2.11
   PPi + Nicotinate ribonucleotide <-> PRPP + Niacin  (cytosol)
   Genes: bin33.fa_assembly.RAST.CDS.715 and bin33.fa_assembly.RAST.CDS.715_mRNA
   Rhea 13396, 36166; KEGG R01724; MetaNetX MNXR101909, MNXR101910

8. Nicotinamide-D-ribonucleotide amidohydrolase, EC 3.5.1.42
   H2O + Nicotinamide ribonucleotide <-> NH3 + Nicotinate ribonucleotide  (cytosol)
   Genes: bin33.fa_assembly.RAST.CDS.1772
   Rhea 12401, 12403; KEGG R02322; MetaNetX MNXR101969

9. ATP:nicotinamide-nucleotide adenylyltransferase, EC 2.7.7.18, 2.7.7.1
   ATP + Nicotinate ribonucleotide <-> PPi + Deamido-NAD  (cytosol)
   Genes: bin33.fa_assembly.RAST.CDS.1881 and bin33.fa_assembly.RAST.CDS.1881_mRNA
   Rhea 22861, 22863; KEGG R03005; MetaNetX MNXR101978

10. deamido-NAD+:ammonia ligase (AMP-forming), EC 6.3.1.5, 6.3.5.1
   ATP + NH3 + Deamido-NAD -> NAD + PPi + AMP + 2 H+  (cytosol)
   Genes: bin33.fa_assembly.RAST.CDS.714 and bin33.fa_assembly.RAST.CDS.714_mRNA
   Rhea 21189, 21191; KEGG R00189; MetaNetX MNXR101897

11. ATP:nicotinamide-nucleotide adenylyltransferase, EC 2.7.7.18, 2.7.7.1
   ATP + Nicotinamide ribonucleotide -> NAD + PPi  (cytosol)
   Genes: bin33.fa_assembly.RAST.CDS.1881 and bin33.fa_assembly.RAST.CDS.1881_mRNA
   Rhea 21361, 21363; KEGG R00137; MetaNetX MNXR95841

12. ATP:NAD+ 2'-phosphotransferase, EC 2.7.1.23
   ATP + NAD <-> NADP + ADP + H+  (cytosol)
   Genes: bin33.fa_assembly.RAST.CDS.447 and bin33.fa_assembly.RAST.CDS.447_mRNA
   Rhea 18632, 18630; KEGG R00104; MetaNetX MNXR101882

Genes: bin33.fa_assembly.RAST.CDS.1022_mRNA, bin33.fa_assembly.RAST.CDS.1022, bin33.fa_assembly.RAST.CDS.1772, bin33.fa_assembly.RAST.CDS.1846, bin33.fa_assembly.RAST.CDS.1202_mRNA, bin33.fa_assembly.RAST.CDS.1846_mRNA, bin33.fa_assembly.RAST.CDS.1202, bin33.fa_assembly.RAST.CDS.1881, bin33.fa_assembly.RAST.CDS.1881_mRNA, bin33.fa_assembly.RAST.CDS.945_mRNA, bin33.fa_assembly.RAST.CDS.945, bin33.fa_assembly.RAST.CDS.715, bin33.fa_assembly.RAST.CDS.715_mRNA, bin33.fa_assembly.RAST.CDS.447, bin33.fa_assembly.RAST.CDS.447_mRNA, bin33.fa_assembly.RAST.CDS.714, bin33.fa_assembly.RAST.CDS.714_mRNA